A KEGG organism pathway
Organism: Mucilaginibacter sp. PAMC 26640 (Prokaryotes > Bacteria > Bacteroidota > Mucilaginibacter)
Projected from a reference pathway through KEGG orthologs, so not all of it need apply to this organism.

Reaction sequence 1 (genes listed for only part of it):
Step 1: GTP => 2,5-Diamino-6-(5-phospho-D-ribosylamino)pyrimidin-4(3H)-one. GTP + 4 H2O <=> Formate + 2,5-Diamino-6-(5-phospho-D-ribosylamino)pyrimidin-4(3H)-one + 2 Orthophosphate (R00425, EC 3.5.4.25). Catalysed by 3,4-dihydroxy 2-butanone 4-phosphate synthase / GTP cyclohydrolase II: A0256_08455.
Step 2: 2,5-Diamino-6-(5-phospho-D-ribosylamino)pyrimidin-4(3H)-one => 5-Amino-6-(5'-phosphoribosylamino)uracil. 2,5-Diamino-6-(5-phospho-D-ribosylamino)pyrimidin-4(3H)-one + H2O <=> 5-Amino-6-(5'-phosphoribosylamino)uracil + Ammonia (R03459, EC 3.5.4.26). Catalysed by diaminohydroxyphosphoribosylaminopyrimidine deaminase / 5-amino-6-(5-phosphoribosylamino)uracil reductase: A0256_17415.
Step 3: 5-Amino-6-(5'-phosphoribosylamino)uracil => 5-Amino-6-(5'-phospho-D-ribitylamino)uracil. 5-Amino-6-(5'-phospho-D-ribitylamino)uracil + NADP+ <=> 5-Amino-6-(5'-phosphoribosylamino)uracil + NADPH + H+ (R03458, EC 1.1.1.193). Catalysed by diaminohydroxyphosphoribosylaminopyrimidine deaminase / 5-amino-6-(5-phosphoribosylamino)uracil reductase: A0256_17415.
Step 4: 5-Amino-6-(5'-phospho-D-ribitylamino)uracil => 5-Amino-6-(1-D-ribitylamino)uracil. Reaction R07280. No gene is listed for this step.
Step 5: New starting compound: D-Ribulose 5-phosphate => L-3,4-Dihydroxybutan-2-one 4-phosphate. D-Ribulose 5-phosphate <=> L-3,4-Dihydroxybutan-2-one 4-phosphate + Formate (R07281, EC 4.1.99.12). Catalysed by 3,4-dihydroxy 2-butanone 4-phosphate synthase / GTP cyclohydrolase II: A0256_08455.
Step 6: 5-Amino-6-(1-D-ribitylamino)uracil + L-3,4-Dihydroxybutan-2-one 4-phosphate => 6,7-Dimethyl-8-(D-ribityl)lumazine. 5-Amino-6-(1-D-ribitylamino)uracil + L-3,4-Dihydroxybutan-2-one 4-phosphate <=> 6,7-Dimethyl-8-(D-ribityl)lumazine + 2 H2O + Orthophosphate (R04457, EC 2.5.1.78). Catalysed by 6,7-dimethyl-8-ribityllumazine synthase: A0256_08720.
Step 7: 6,7-Dimethyl-8-(D-ribityl)lumazine => Riboflavin. 2 6,7-Dimethyl-8-(D-ribityl)lumazine <=> Riboflavin + 5-Amino-6-(1-D-ribitylamino)uracil (R00066, EC 2.5.1.9). Catalysed by riboflavin synthase: A0256_18155.
Step 8: Riboflavin => FMN. ATP + Riboflavin <=> ADP + FMN (R00549, EC 2.7.1.26). Catalysed by riboflavin kinase / FMN adenylyltransferase: A0256_07810.
Step 9: FMN => FAD. ATP + FMN <=> Diphosphate + FAD (R00161, EC 2.7.7.2). Catalysed by riboflavin kinase / FMN adenylyltransferase: A0256_07810.

Further reactions:
* FMN => Riboflavin. FMN + H2O <=> Riboflavin + Orthophosphate (R00548, EC 3.1.3.2). Catalysed by tartrate-resistant acid phosphatase type 5: A0256_03895.
* Dimethylallyl phosphate + Reduced FMN => Prenylated FMNH2. Dimethylallyl phosphate + Reduced FMN <=> Prenylated FMNH2 + Orthophosphate (R11225, EC 2.5.1.129). Catalysed by flavin prenyltransferase: A0256_16960.

This pathway is Riboflavin metabolism - Mucilaginibacter sp. PAMC 26640.
KEGG pathway mup00740
Class: Metabolism > Metabolism of cofactors and vitamins
